Path2Models BMID000000140463: Lysine biosynthesis
Organism: Ralstonia metallidurans (strain CH34 / ATCC 43123 / DSM 2839)
17 reactions and 39 genes.
The model assigns no subsystems; reactions are grouped by the KEGG pathway of their KEGG reaction, so a group may be only a fragment of its pathway. Arrows are two-way because the pipeline did not curate directions.

1. ATP:L-aspartate 4-phosphotransferase, EC 2.7.2.4
   ATP + L-aspartate(1-) <-> 4-phosphonato-L-aspartic acid(2-) + ADP  (intracellular)
   Genes: Rmet_1089 or MetaCyc_GJ5G_1135_MONOMER
   KEGG R00480

2. L-Aspartate-4-semialdehyde:NADP+ oxidoreductase (phosphorylating), EC 1.2.1.11
   H(+) + 4-phosphonato-L-aspartic acid(2-) + NADPH <-> L-aspartate 4-semialdehyde + NADP(+) + phosphate  (intracellular)
   Genes: Rmet_2471 or MetaCyc_GJ5G_2629_MONOMER
   KEGG R02291

3. L-Homoserine:NAD+ oxidoreductase, EC 1.1.1.3
   H(+) + NADH(2-) + L-aspartate 4-semialdehyde <-> L-homoserine zwitterion + NAD(+)  (intracellular)
   Genes: Rmet_1966
   KEGG R01773

4. L-homoserine:NADP+ oxidoreductase, EC 1.1.1.3
   H(+) + L-aspartate 4-semialdehyde + NADPH <-> L-homoserine zwitterion + NADP(+)  (intracellular)
   Genes: Rmet_1966 or MetaCyc_GJ5G_2074_MONOMER
   KEGG R01775

5. 2,3,4,5-Tetrahydrodipicolinate:NADP+ oxidoreductase, EC 1.3.1.26
   H(+) + NADPH + (S)-2,3-dihydrodipicolinate <-> (S)-2,3,4,5-tetrahydrodipicolinate(2-) + NADP(+)  (intracellular)
   Genes: Rmet_2974 or Rmet_3210
   KEGG R04199

6. 2,3,4,5-Tetrahydrodipicolinate:NAD+ oxidoreductase, EC 1.3.1.26
   H(+) + NADH(2-) + (S)-2,3-dihydrodipicolinate <-> (S)-2,3,4,5-tetrahydrodipicolinate(2-) + NAD(+)  (intracellular)
   Genes: Rmet_2974 or Rmet_3210
   KEGG R04198

7. Succinyl-CoA:2,3,4,5-tetrahydropyridine-2,6-dicarboxylate N-succinyltransferase, EC 2.3.1.117
   H2O + (S)-2,3,4,5-tetrahydrodipicolinate(2-) + succinyl-CoA(5-) <-> CoA + L-2-succinylamino-6-oxoheptanedioate(3-)  (intracellular)
   Genes: Rmet_1423
   KEGG R04365

8. N-Succinyl-L-2,6-diaminoheptanedioate:2-oxoglutarate amino-transferase, EC 2.6.1.17
   L-2-succinylamino-6-oxoheptanedioate(3-) + L-glutamate <-> N-(3-carboxylatopropionyl)-LL-2,6-diaminopimelate(2-) + 2-oxoglutarate  (intracellular)
   Genes: Rmet_1424 or Rmet_2862 or MetaCyc_GJ5G_1485_MONOMER or MetaCyc_GJ5G_3057_MONOMER
   KEGG R04475

9. L-2-aminoadipate:2-oxoglutarate aminotransferase, EC 2.6.1.39
   2-oxoglutarate + L-2-aminoadipate <-> 2-oxoadipate(2-) + L-glutamate  (intracellular)
   Genes: Rmet_2513 or MetaCyc_GJ5G_6100_MONOMER or MetaCyc_GJ5G_906_MONOMER
   KEGG R01939

10. N-Succinyl-LL-2,6-diaminoheptanedioate amidohydrolase, EC 3.5.1.18
   succinate(2-) + (2S,6S)-2,6-diaminopimelic acid dizwitterion <-> N-(3-carboxylatopropionyl)-LL-2,6-diaminopimelate(2-) + H2O  (intracellular)
   Genes: Rmet_1420 or MetaCyc_GJ5G_1481_MONOMER or MetaCyc_GJ5G_1679_MONOMER
   KEGG R02734

11. R04336, EC 3.5.99.-
   H(+) + H2O + (S)-2,3,4,5-tetrahydrodipicolinate(2-) <-> (S)-2-amino-6-oxopimelate  (intracellular)
   KEGG R04336

12. L-aspartate-4-semialdehyde hydro-lyase [adding pyruvate and cyclizing; (2S,4S)-4-hydroxy-2,3,4,5-tetrahydrodipicolinate-forming], EC 4.3.3.-, 4.3.3.7
   pyruvate + L-aspartate 4-semialdehyde <-> H(+) + H2O + (4S)-4-hydroxy-2,3,4,5-tetrahydro-(2S)-dipicolinate  (intracellular)
   Genes: Rmet_0666 or Rmet_1068 or Rmet_5097 or Rmet_5202 or MetaCyc_GJ5G_5588_MONOMER or MetaCyc_GJ5G_5697_MONOMER or MetaCyc_GJ5G_691_MONOMER or MetaCyc_GJ5G_1112_MONOMER
   KEGG R10147

13. UDP-N-acetylmuramoyl-L-alanyl-D-glutamyl-meso-2,6-diaminoheptanedioate:D-alanyl-D-alanine ligase(ADP-forming), EC 6.3.2.10, 6.3.2.15
   H(+) + UDP-N-acetylmuramoyl-L-alanyl-D-glutamyl-6-carboxy-L-lysyl-D-alanyl-D-alanine + ADP + phosphate <-> UDP-N-acetylmuramoyl-L-alanyl-D-gamma-glutamyl-meso-2,6-diaminoheptanedioate(4-) + ATP + D-alanyl-D-alanine  (intracellular)
   Genes: Rmet_3132 or MetaCyc_GJ5G_3341_MONOMER
   KEGG R04617

14. UDP-N-acetylmuramoyl-L-alanyl-D-glutamate:(L)-meso-2,6-diaminoheptanedioate gamma-ligase (ADP-forming), EC 6.3.2.13
   H(+) + UDP-N-acetylmuramoyl-L-alanyl-D-gamma-glutamyl-meso-2,6-diaminoheptanedioate(4-) + ADP + phosphate <-> ATP + meso-2,6-diaminopimelic acid dizwitterion + UDP-N-acetylmuramoyl-L-alanyl-D-glutamate(4-)  (intracellular)
   Genes: Rmet_3133 or MetaCyc_GJ5G_3342_MONOMER
   KEGG R02788

15. LL-2,6-Diaminoheptanedioate 2-epimerase, EC 5.1.1.7
   (2S,6S)-2,6-diaminopimelic acid dizwitterion <-> meso-2,6-diaminopimelic acid dizwitterion  (intracellular)
   Genes: Rmet_0153 or MetaCyc_GJ5G_155_MONOMER
   KEGG R02735

16. meso-2,6-diaminoheptanedioate carboxy-lyase (L-lysine-forming), EC 4.1.1.20
   H(+) + meso-2,6-diaminopimelic acid dizwitterion <-> CO(2) + L-lysinium(1+)  (intracellular)
   Genes: Rmet_1110 or Rmet_3276 or MetaCyc_GJ5G_1157_MONOMER or MetaCyc_GJ5G_3503_MONOMER
   KEGG R00451

17. 2-Hydroxybutane-1,2,4-tricarboxylate hydro-lyase, EC 4.2.1.114, 4.2.1.36, 4.2.1.79
   H2O + but-1-ene-1,2,4-tricarboxylate <-> (2R)-homocitrate  (intracellular)
   Genes: Rmet_1585 or Rmet_2492
   KEGG R03444

Genes: Rmet_1089, MetaCyc_GJ5G_1135_MONOMER, Rmet_2471, MetaCyc_GJ5G_2629_MONOMER, Rmet_1966, MetaCyc_GJ5G_2074_MONOMER, Rmet_3132, MetaCyc_GJ5G_3341_MONOMER, Rmet_0666, Rmet_1068, Rmet_5097, Rmet_5202, MetaCyc_GJ5G_5588_MONOMER, MetaCyc_GJ5G_5697_MONOMER, MetaCyc_GJ5G_691_MONOMER, MetaCyc_GJ5G_1112_MONOMER, Rmet_2974, Rmet_3210, Rmet_1423, Rmet_1424, Rmet_2862, MetaCyc_GJ5G_1485_MONOMER, MetaCyc_GJ5G_3057_MONOMER, Rmet_1420, MetaCyc_GJ5G_1481_MONOMER, MetaCyc_GJ5G_1679_MONOMER, Rmet_0153, MetaCyc_GJ5G_155_MONOMER, Rmet_1110, Rmet_3276, MetaCyc_GJ5G_1157_MONOMER, MetaCyc_GJ5G_3503_MONOMER, Rmet_2513, MetaCyc_GJ5G_6100_MONOMER, MetaCyc_GJ5G_906_MONOMER, Rmet_3133, MetaCyc_GJ5G_3342_MONOMER, Rmet_1585, Rmet_2492